One subsystem of ModelinRefCondition_glyald (SystemsBioinformatics/cbmpy), a genome-scale metabolic model of an organism or community that the file does not name: 70 reactions.
The model file names no subsystems; reactions are grouped by the subsystem or pathway that their identifiers have in BiGG, VMH, KEGG or MetaCyc, so a group may be only a fragment of its pathway.

1. glutamine-fructose-6-phosphate transaminase, EC 2.6.1.16
   L-Glutamine + D-Fructose 6-phosphate => L-Glutamate + D-Glucosamine 6-phosphate  (cytosol)

2. phosphoglucosamine mutase, EC 5.4.2.10
   D-Glucosamine 1-phosphate <=> D-Glucosamine 6-phosphate  (cytosol)

3. glutamate racemase, EC 5.1.1.3
   D-Glutamate <=> L-Glutamate  (cytosol)

4. 3-oxoacyl-[acyl-carrier-protein] reductase (n-C4_0), EC 1.1.1.100
   H+ + Nicotinamide adenine dinucleotide phosphate - reduced + Acetoacetyl-ACP <=> (3R)-3-Hydroxyacyl-[acyl-carrier protein] + Nicotinamide adenine dinucleotide phosphate  (cytosol)

5. 3-hydroxyacyl-[acyl-carrier-protein] dehydratase (n-C4_0), EC 4.2.1.58
   (3R)-3-Hydroxyacyl-[acyl-carrier protein] => H2O + But-2-enoyl-[acyl-carrier protein]  (cytosol)

6. enoyl-[acyl-carrier-protein] reductase (NADPH) (n-C4_0), EC 2.3.1.86
   H+ + But-2-enoyl-[acyl-carrier protein] + Nicotinamide adenine dinucleotide phosphate - reduced => Nicotinamide adenine dinucleotide phosphate + Butyryl-ACP (n-C4_0ACP)  (cytosol)

7. 3-oxoacyl-[acyl-carrier-protein] synthase (n-C6_0), EC 2.3.1.86
   H+ + Malonyl-[acyl-carrier protein] + Butyryl-ACP (n-C4_0ACP) => CO2 + 3-Oxohexanoyl-[acyl-carrier protein] + acyl carrier protein  (cytosol)

8. 3-oxoacyl-[acyl-carrier-protein] reductase (n-C6_0), EC 1.1.1.100, 2.3.1.-, 2.3.1.85
   H+ + Nicotinamide adenine dinucleotide phosphate - reduced + 3-Oxohexanoyl-[acyl-carrier protein] <=> (R)-3-Hydroxyhexanoyl-[acyl-carrier protein] + Nicotinamide adenine dinucleotide phosphate  (cytosol)

9. 3-hydroxyacyl-[acyl-carrier-protein] dehydratase (n-C6_0), EC 2.3.1.-, 2.3.1.85, 2.3.1.86
   (R)-3-Hydroxyhexanoyl-[acyl-carrier protein] => H2O + trans-Hex-2-enoyl-[acyl-carrier protein]  (cytosol)

10. enoyl-[acyl-carrier-protein] reductase (NADPH) (n-C6_0), EC 2.3.1.86
   H+ + trans-Hex-2-enoyl-[acyl-carrier protein] + Nicotinamide adenine dinucleotide phosphate - reduced => Nicotinamide adenine dinucleotide phosphate + Hexanoyl-ACP (n-C6_0ACP)  (cytosol)

11. 3-oxoacyl-[acyl-carrier-protein] synthase (n-C8_0), EC 2.3.1.86
   H+ + Malonyl-[acyl-carrier protein] + Hexanoyl-ACP (n-C6_0ACP) => CO2 + 3-Oxooctanoyl-[acyl-carrier protein] + acyl carrier protein  (cytosol)

12. 3-oxoacyl-[acyl-carrier-protein] reductase (n-C8_0), EC 1.1.1.100, 2.3.1.-, 2.3.1.85
   H+ + Nicotinamide adenine dinucleotide phosphate - reduced + 3-Oxooctanoyl-[acyl-carrier protein] <=> (R)-3-Hydroxyoctanoyl-[acyl-carrier protein] + Nicotinamide adenine dinucleotide phosphate  (cytosol)

13. 3-hydroxyacyl-[acyl-carrier-protein] dehydratase (n-C8_0), EC 2.3.1.-, 2.3.1.85, 2.3.1.86
   (R)-3-Hydroxyoctanoyl-[acyl-carrier protein] => H2O + trans-Oct-2-enoyl-[acyl-carrier protein]  (cytosol)

14. enoyl-[acyl-carrier-protein] reductase (NADPH) (n-C8_0), EC 2.3.1.86
   H+ + trans-Oct-2-enoyl-[acyl-carrier protein] + Nicotinamide adenine dinucleotide phosphate - reduced => Nicotinamide adenine dinucleotide phosphate + Octanoyl-ACP (n-C8_0ACP)  (cytosol)

15. 3-oxoacyl-[acyl-carrier-protein] synthase (n-C10_0), EC 2.3.1.86
   H+ + Malonyl-[acyl-carrier protein] + Octanoyl-ACP (n-C8_0ACP) => CO2 + 3-Oxodecanoyl-[acyl-carrier protein] + acyl carrier protein  (cytosol)

16. 3-oxoacyl-[acyl-carrier-protein] reductase (n-C10_0), EC 1.1.1.100, 2.3.1.-, 2.3.1.85
   H+ + 3-Oxodecanoyl-[acyl-carrier protein] + Nicotinamide adenine dinucleotide phosphate - reduced <=> (R)-3-Hydroxydecanoyl-[acyl-carrier protein] + Nicotinamide adenine dinucleotide phosphate  (cytosol)

17. 3-hydroxyacyl-[acyl-carrier-protein] dehydratase (n-C10_0), EC 2.3.1.-, 2.3.1.85, 2.3.1.86
   (R)-3-Hydroxydecanoyl-[acyl-carrier protein] => H2O + trans-Dec-2-enoyl-[acyl-carrier protein]  (cytosol)

18. enoyl-[acyl-carrier-protein] reductase (NADPH) (n-C10_0), EC 2.3.1.86
   H+ + trans-Dec-2-enoyl-[acyl-carrier protein] + Nicotinamide adenine dinucleotide phosphate - reduced => Nicotinamide adenine dinucleotide phosphate + Decanoyl-ACP (n-C10_0ACP)  (cytosol)

19. 3-oxoacyl-[acyl-carrier-protein] synthase (n-C12_0), EC 2.3.1.86
   H+ + Malonyl-[acyl-carrier protein] + Decanoyl-ACP (n-C10_0ACP) => CO2 + 3-Oxododecanoyl-[acyl-carrier protein] + acyl carrier protein  (cytosol)

20. 3-oxoacyl-[acyl-carrier-protein] reductase (n-C12_0), EC 1.1.1.100, 2.3.1.-, 2.3.1.85
   H+ + Nicotinamide adenine dinucleotide phosphate - reduced + 3-Oxododecanoyl-[acyl-carrier protein] <=> (R)-3-Hydroxydodecanoyl-[acyl-carrier protein] + Nicotinamide adenine dinucleotide phosphate  (cytosol)

21. 3-hydroxyacyl-[acyl-carrier-protein] dehydratase (n-C12_0), EC 2.3.1.-, 2.3.1.85, 2.3.1.86
   (R)-3-Hydroxydodecanoyl-[acyl-carrier protein] => H2O + trans-Dodec-2-enoyl-[acyl-carrier protein]  (cytosol)

22. enoyl-[acyl-carrier-protein] reductase (NADPH) (n-C12_0), EC 2.3.1.86
   H+ + trans-Dodec-2-enoyl-[acyl-carrier protein] + Nicotinamide adenine dinucleotide phosphate - reduced => Nicotinamide adenine dinucleotide phosphate + Dodecanoyl-ACP (n-C12_0ACP)  (cytosol)

23. 3-oxoacyl-[acyl-carrier-protein] synthase (n-C14_0), EC 2.3.1.86
   H+ + Malonyl-[acyl-carrier protein] + Dodecanoyl-ACP (n-C12_0ACP) => CO2 + 3-Oxotetradecanoyl-[acyl-carrier protein] + acyl carrier protein  (cytosol)

24. 3-oxoacyl-[acyl-carrier-protein] reductase (n-C14_0), EC 1.1.1.100, 2.3.1.-, 2.3.1.85
   H+ + Nicotinamide adenine dinucleotide phosphate - reduced + 3-Oxotetradecanoyl-[acyl-carrier protein] => (R)-3-Hydroxytetradecanoyl-[acyl-carrier protein] + Nicotinamide adenine dinucleotide phosphate  (cytosol)

25. 3-hydroxyacyl-[acyl-carrier-protein] dehydratase (n-C14_0), EC 2.3.1.-, 2.3.1.85, 2.3.1.86
   (R)-3-Hydroxytetradecanoyl-[acyl-carrier protein] => H2O + trans-Tetradec-2-enoyl-[acyl-carrier protein]  (cytosol)

26. enoyl-[acyl-carrier-protein] reductase (NADPH) (n-C14_0), EC 2.3.1.86
   H+ + trans-Tetradec-2-enoyl-[acyl-carrier protein] + Nicotinamide adenine dinucleotide phosphate - reduced => Nicotinamide adenine dinucleotide phosphate + Myristoyl-ACP (n-C14_0ACP)  (cytosol)

27. 3-oxoacyl-[acyl-carrier-protein] synthase (n-C16_0), EC 2.3.1.86
   H+ + Malonyl-[acyl-carrier protein] + Myristoyl-ACP (n-C14_0ACP) => CO2 + 3-Oxohexadecanoyl-[acyl-carrier protein] + acyl carrier protein  (cytosol)

28. 3-oxoacyl-[acyl-carrier-protein] reductase (n-C16_0), EC 1.1.1.100, 2.3.1.-, 2.3.1.85
   H+ + Nicotinamide adenine dinucleotide phosphate - reduced + 3-Oxohexadecanoyl-[acyl-carrier protein] <=> R-3-hydroxypalmitoyl-[acyl-carrier protein] + Nicotinamide adenine dinucleotide phosphate  (cytosol)

29. 3-hydroxyacyl-[acyl-carrier-protein] dehydratase (n-C16_0), EC 2.3.1.-, 2.3.1.85, 2.3.1.86
   R-3-hydroxypalmitoyl-[acyl-carrier protein] => H2O + trans-Hexadec-2-enoyl-[acyl-carrier protein]  (cytosol)

30. enoyl-[acyl-carrier-protein] reductase (NADPH) (n-C16_0), EC 1.3.1.10
   H+ + trans-Hexadec-2-enoyl-[acyl-carrier protein] + Nicotinamide adenine dinucleotide phosphate - reduced => Nicotinamide adenine dinucleotide phosphate + Palmitoyl-ACP (n-C16_0ACP)  (cytosol)

31. 3-oxoacyl-[acyl-carrier-protein] synthase (n-C18_0), EC 2.3.1.41
   H+ + Malonyl-[acyl-carrier protein] + Palmitoyl-ACP (n-C16_0ACP) => CO2 + 3-Oxooctadecanoyl-[acyl-carrier protein] + acyl carrier protein  (cytosol)

32. 3-oxoacyl-[acyl-carrier-protein] reductase (n-C18_0), EC 1.1.1.100
   H+ + Nicotinamide adenine dinucleotide phosphate - reduced + 3-Oxooctadecanoyl-[acyl-carrier protein] => (R)-3-Hydroxyoctadecanoyl-[acyl-carrier protein] + Nicotinamide adenine dinucleotide phosphate  (cytosol)

33. 3-hydroxyacyl-[acyl-carrier-protein] dehydratase (n-C18_0), EC 2.3.1.-, 4.2.1.-, 4.2.1.61
   (R)-3-Hydroxyoctadecanoyl-[acyl-carrier protein] => H2O + trans-octadec-2-enoyl-[acyl-carrier protein]  (cytosol)

34. enoyl-[acyl-carrier-protein] reductase (NADPH) (n-C18_0), EC 1.3.1.10
   H+ + trans-octadec-2-enoyl-[acyl-carrier protein] + Nicotinamide adenine dinucleotide phosphate - reduced => Nicotinamide adenine dinucleotide phosphate + Octadecanoyl-ACP (n-C18_0ACP)  (cytosol)

35. trans-2-decenoyl-ACP isomerase
   trans-Dec-2-enoyl-[acyl-carrier protein] <=> cis-dec-3-enoyl-[acyl-carrier protein] (n-C10_1)  (cytosol)

36. 3-oxoacyl-[acyl-carrier-protein] synthase (n-C12_1), EC 2.3.1.41
   H+ + Malonyl-[acyl-carrier protein] + cis-dec-3-enoyl-[acyl-carrier protein] (n-C10_1) => CO2 + 3-oxo-cis-dodec-5-enoyl-[acyl-carrier protein] + acyl carrier protein  (cytosol)

37. 3-oxoacyl-[acyl-carrier-protein] reductase (n-C12_1), EC 1.1.1.100
   H+ + Nicotinamide adenine dinucleotide phosphate - reduced + 3-oxo-cis-dodec-5-enoyl-[acyl-carrier protein] => (R)-3-hydroxy-cis-dodec-5-enoyl-[acyl-carrier protein] + Nicotinamide adenine dinucleotide phosphate  (cytosol)

38. 3-hydroxyacyl-[acyl-carrier-protein] dehydratase (n-C12_1), EC 4.2.1.61
   (R)-3-hydroxy-cis-dodec-5-enoyl-[acyl-carrier protein] => H2O + trans-3-cis-5-dodecenoyl-[acyl-carrier protein]  (cytosol)

39. enoyl-[acyl-carrier-protein] reductase (NADPH) (n-C12_1), EC 1.3.1.10
   H+ + trans-3-cis-5-dodecenoyl-[acyl-carrier protein] + Nicotinamide adenine dinucleotide phosphate - reduced => Nicotinamide adenine dinucleotide phosphate + cis-dodec-5-enoyl-[acyl-carrier protein] (n-C12_1)  (cytosol)

40. 3-oxoacyl-[acyl-carrier-protein] synthase (n-C14_1), EC 2.3.1.41
   H+ + Malonyl-[acyl-carrier protein] + cis-dodec-5-enoyl-[acyl-carrier protein] (n-C12_1) => CO2 + 3-oxo-cis-myristol-7-eoyl-[acyl-carrier protein] + acyl carrier protein  (cytosol)

41. 3-oxoacyl-[acyl-carrier-protein] reductase (n-C14_1), EC 1.1.1.100
   H+ + Nicotinamide adenine dinucleotide phosphate - reduced + 3-oxo-cis-myristol-7-eoyl-[acyl-carrier protein] => (R)-3-hydroxy-cis-myristol-7-eoyl-[acyl-carrier protein] + Nicotinamide adenine dinucleotide phosphate  (cytosol)

42. 3-hydroxyacyl-[acyl-carrier-protein] dehydratase (n-C14_1), EC 4.2.1.61
   (R)-3-hydroxy-cis-myristol-7-eoyl-[acyl-carrier protein] => H2O + trans-3-cis-7-myristoleoyl-[acyl-carrier protein]  (cytosol)

43. enoyl-[acyl-carrier-protein] reductase (NADPH) (n-C14_1), EC 1.3.1.10
   H+ + trans-3-cis-7-myristoleoyl-[acyl-carrier protein] + Nicotinamide adenine dinucleotide phosphate - reduced => Nicotinamide adenine dinucleotide phosphate + cis-tetradec-7-enoyl-[acyl-carrier protein] (n-C14_1)  (cytosol)

44. 3-oxoacyl-[acyl-carrier-protein] synthase (n-C16_1), EC 2.3.1.41
   H+ + Malonyl-[acyl-carrier protein] + cis-tetradec-7-enoyl-[acyl-carrier protein] (n-C14_1) => CO2 + 3-oxo-cis-palm-9-eoyl-[acyl-carrier protein] + acyl carrier protein  (cytosol)

45. 3-oxoacyl-[acyl-carrier-protein] reductase (n-C16_1), EC 1.1.1.100
   H+ + Nicotinamide adenine dinucleotide phosphate - reduced + 3-oxo-cis-palm-9-eoyl-[acyl-carrier protein] => (R)-3-hydroxy-cis-palm-9-eoyl-[acyl-carrier protein] + Nicotinamide adenine dinucleotide phosphate  (cytosol)

46. 3-hydroxyacyl-[acyl-carrier-protein] dehydratase (n-C16_1), EC 4.2.1.61
   (R)-3-hydroxy-cis-palm-9-eoyl-[acyl-carrier protein] => H2O + trans-3-cis-9-palmitoleoyl-[acyl-carrier protein]  (cytosol)

47. enoyl-[acyl-carrier-protein] reductase (NADPH) (n-C16_1), EC 1.3.1.10
   H+ + trans-3-cis-9-palmitoleoyl-[acyl-carrier protein] + Nicotinamide adenine dinucleotide phosphate - reduced => Nicotinamide adenine dinucleotide phosphate + cis-hexadec-9-enoyl-[acyl-carrier protein] (n-C16_1)  (cytosol)

48. 3-oxoacyl-[acyl-carrier-protein] synthase (n-C18_1), EC 2.3.1.179
   H+ + Malonyl-[acyl-carrier protein] + cis-hexadec-9-enoyl-[acyl-carrier protein] (n-C16_1) => CO2 + 3-oxo-cis-vacc-11-enoyl-[acyl-carrier protein] + acyl carrier protein  (cytosol)

49. 3-oxoacyl-[acyl-carrier-protein] reductase (n-C18_1), EC 1.1.1.100
   H+ + Nicotinamide adenine dinucleotide phosphate - reduced + 3-oxo-cis-vacc-11-enoyl-[acyl-carrier protein] => (R)-3-hydroxy-cis-vacc-11-enoyl-[acyl-carrier protein] + Nicotinamide adenine dinucleotide phosphate  (cytosol)

50. 3-hydroxyacyl-[acyl-carrier-protein] dehydratase (n-C18_1), EC 4.2.1.61
   (R)-3-hydroxy-cis-vacc-11-enoyl-[acyl-carrier protein] => H2O + trans-3-cis-11-vacceoyl-[acyl-carrier protein]  (cytosol)

51. enoyl-[acyl-carrier-protein] reductase (NADPH) (n-C18_1), EC 1.3.1.10
   H+ + trans-3-cis-11-vacceoyl-[acyl-carrier protein] + Nicotinamide adenine dinucleotide phosphate - reduced => Nicotinamide adenine dinucleotide phosphate + cis-octadec-11-enoyl-[acyl-carrier protein] (n-C18_1)  (cytosol)

52. D-alanine-D-alanine ligase (reversible), EC 6.3.2.4
   ATP + 2 D-Alanine <=> ADP + H+ + Phosphate + D-Alanyl-D-alanine  (cytosol)

53. UDP-N-acetylmuramoyl-L-alanyl-D-glutamyl-meso-2,6-diaminopimeloyl-D-alanyl-D-alanine synthetase, EC 6.3.2.10
   ATP + D-Alanyl-D-alanine + UDP-N-acetylmuramoyl-L-alanyl-D-gamma-glutamyl-meso-2,6-diaminopimelate => ADP + H+ + Phosphate + UDP-N-acetylmuramoyl-L-alanyl-D-glutamyl-meso-2,6-diaminopimeloyl-D-alanyl-D-alanine  (cytosol)

54. phospho-N-acetylmuramoyl-pentapeptide-transferase (meso-2,6-diaminopimelate), EC 2.7.8.13
   Undecaprenyl phosphate + UDP-N-acetylmuramoyl-L-alanyl-D-glutamyl-meso-2,6-diaminopimeloyl-D-alanyl-D-alanine => UMP + Undecaprenyl-diphospho-N-acetylmuramoyl-L-alanyl-D-glutamyl-meso-2,6-diaminopimeloyl-D-alanyl-D-alanine  (cytosol)

55. UDP-N-acetylglucosamine-N-acetylmuramyl-(pentapeptide)pyrophosphoryl-undecaprenol N-acetylglucosamine transferase, EC 2.4.1.227
   Undecaprenyl-diphospho-N-acetylmuramoyl-L-alanyl-D-glutamyl-meso-2,6-diaminopimeloyl-D-alanyl-D-alanine + UDP-N-acetyl-D-glucosamine => H+ + UDP + Undecaprenyl-diphospho-N-acetylmuramoyl-(N-acetylglucosamine)-L-ala-D-glu-meso-2,6-diaminopimeloyl-D-ala-D-ala  (cytosol)

56. mannose-1-phosphate guanylyltransferase(GDP), EC 2.7.7.22
   H+ + GDP + D-Mannose 1-phosphate => Phosphate + GDP-D-mannose  (cytosol)

57. GDP-D-mannose dehydratase, EC 4.2.1.47
   GDP-D-mannose => H2O + GDP-4-dehydro-6-deoxy-D-mannose  (cytosol)

58. undecaprenyl-diphosphatase
   H2O + Undecaprenyl diphosphate => H+ + Phosphate + Undecaprenyl phosphate  (cytosol)

59. glucose-1-phosphate thymidylyltransferase, EC 2.7.7.24
   H+ + dTTP + D-Glucose 1-phosphate => Diphosphate + dTDPglucose  (cytosol)

60. dTDPglucose 4,6-dehydratase, EC 4.2.1.46
   dTDPglucose => H2O + dTDP-4-dehydro-6-deoxy-D-glucose  (cytosol)

61. dTDP-4-dehydrorhamnose 3,5-epimerase, EC 5.1.3.13
   dTDP-4-dehydro-6-deoxy-D-glucose => dTDP-4-dehydro-6-deoxy-L-mannose  (cytosol)

62. dTDP-4-dehydrorhamnose reductase, EC 1.1.1.133
   H+ + Nicotinamide adenine dinucleotide phosphate - reduced + dTDP-4-dehydro-6-deoxy-L-mannose => Nicotinamide adenine dinucleotide phosphate + dTDP-L-rhamnose  (cytosol)

63. myo-inositol 1-phosphatase, EC 3.1.3.25
   H2O + 1D-myo-Inositol 1-phosphate => Phosphate + myo-Inositol  (cytosol)

64. glucosamine-1-phosphate N-acetyltransferase, EC 2.3.1.157, 2.3.1.4
   Acetyl-CoA + D-Glucosamine 1-phosphate => H+ + Coenzyme A + N-Acetyl-D-glucosamine 1-phosphate  (cytosol)

65. UDP-N-acetylglucosamine diphosphorylase, EC 2.7.7.23
   H+ + UTP + N-Acetyl-D-glucosamine 1-phosphate => Diphosphate + UDP-N-acetyl-D-glucosamine  (cytosol)

66. UDP-N-acetylglucosamine 1-carboxyvinyltransferase, EC 2.5.1.7
   Phosphoenolpyruvate + UDP-N-acetyl-D-glucosamine => Phosphate + UDP-N-acetyl-3-O-(1-carboxyvinyl)-D-glucosamine  (cytosol)

67. UDP-N-acetylenolpyruvoylglucosamine reductase, EC 1.3.1.98
   H+ + Nicotinamide adenine dinucleotide phosphate - reduced + UDP-N-acetyl-3-O-(1-carboxyvinyl)-D-glucosamine => Nicotinamide adenine dinucleotide phosphate + UDP-N-acetylmuramate  (cytosol)

68. UDP-N-acetylmuramoyl-L-alanine synthetase, EC 6.3.2.8
   ATP + L-Alanine + UDP-N-acetylmuramate => ADP + H+ + Phosphate + UDP-N-acetylmuramoyl-L-alanine  (cytosol)

69. UDP-N-acetylmuramoyl-L-alanyl-D-glutamate synthetase, EC 6.3.2.9
   ATP + D-Glutamate + UDP-N-acetylmuramoyl-L-alanine => ADP + H+ + Phosphate + UDP-N-acetylmuramoyl-L-alanyl-D-glutamate  (cytosol)

70. UDP-N-acetylmuramoyl-L-alanyl-D-glutamyl-meso-2,6-diaminopimelate synthetase, EC 6.3.2.13
   ATP + meso-2,6-Diaminoheptanedioate + UDP-N-acetylmuramoyl-L-alanyl-D-glutamate => ADP + H+ + Phosphate + UDP-N-acetylmuramoyl-L-alanyl-D-gamma-glutamyl-meso-2,6-diaminopimelate  (cytosol)

Subsystem: Cell Envelope Biosynthesis